Reactions with no subsystem in Lactobacillus rhamnosus LRHMDP2
Subsystem of AGORA2 Lactobacillus rhamnosus LRHMDP2, a genome-scale metabolic model of Lactobacillus rhamnosus LRHMDP2, version 2.01. It holds 4 reactions and 1 gene.

- R-6-Hydroxywarfarin Glucuronate + H2O => R-6-Hydroxywarfarin + D-glucuronate + 2 H+ in the cytoplasm. R-6-Hydroxywarfarin Glucuronate beta-glucuronidase, encoded by 1203258.5.2859_56.peg.
- R-7-Hydroxy Warfarin Glucuronate + H2O => R-7-Hydroxywarfarin + D-glucuronate + 2 H+ in the cytoplasm. R-7-Hydroxy Warfarin Glucuronate beta-glucuronidase, encoded by 1203258.5.2859_56.peg.
- R-8-Hydroxywarfarin Glucuronate + H2O => R-8-Hydroxywarfarin + D-glucuronate + 2 H+ in the cytoplasm. R-8-Hydroxywarfarin Glucuronate beta-glucuronidase, encoded by 1203258.5.2859_56.peg.
- 0.0030965 10-Formyltetrahydrofolate + 0.0030965 2-Demethylmenaquinone 8 + 0.0030965 5-Methyltetrahydrofolate + 0.0030965 acyl carrier protein + 0.025011 Peptidoglycan polymer (n subunits) + 0.0030965 Adenosylcobalamin + 0.42793 L-alanine + 0.0030965 S-Adenosyl-L-methionine + 0.2467 L-arginine + 0.20083 L-asparagine + 0.20083 L-aspartate + 40.1102 ATP + 0.0030965 calcium(2+) + 0.0030965 Chloride + 0.010648 cardiolipin (tetraoctadecanoyl, n-C18:0) + 0.010648 cardiolipin (14-methyl-hexadecanoyl, anteiso-C17) + 0.010648 cardiolipin (15-methyl-hexadecanoyl, iso-C17) + 0.0030965 CoA + 0.0030965 Co2+ + 0.084104 CTP + 0.0030965 Cu2+ + 0.076147 L-cysteine + 0.017111 dATP + 0.014932 dCTP + 0.014932 dGTP + DNA replication + 0.017111 dTTP + 0.0030965 FAD + 0.0030965 Fe2+ + 0.0030965 Fe3+ + 0.21909 L-glutamine + 0.21909 L-glutamate + 0.50987 Glycine + 0.001806 glycerol teichoic acid (n=45), linked, unsubstituted + 0.001806 glycerol teichoic acid (n=45), linked, D-ala substituted + 0.001806 glycerol teichoic acid (n=45), linked, glucose substituted + 0.0030965 Reduced glutathione + 0.13541 GTP + 35.5403 H2O + 0.079264 L-histidine + 0.2418 L-isoleucine + 0.0030965 potassium + 0.37539 L-leucine + 0.28544 L-lysine + 0.1278 L-methionine + 0.0030965 magnesium + 0.0030965 Mn2+ + 0.0030965 Menaquinone 8 + 0.0030965 NAD+ + 0.0030965 NADP+ + 0.010648 phosphatidylethanolamine (dioctadecanoyl, n-C18:0) + 0.010648 Phosphatidylethanolamine (14-methyl-hexadecanoyl, anteiso-C17) + 0.010648 Phosphatidylethanolamine (15-methyl-hexadecanoyl, iso-C17) + 0.010648 Phosphatidylglycerol (dioctadecanoyl, n-C18:0) + 0.010648 Phosphatidylglycerol (14-methyl-hexadecanoyl, anteiso-C17) + 0.010648 Phosphatidylglycerol (15-methyl-hexadecanoyl, iso-C17) + 0.15452 L-phenylalanine + 0.0030965 Protoheme + 0.18435 L-proline + Protein biosynthesis + 0.0030965 Putrescine + 0.0030965 Pyridoxal 5-phosphate + 0.0030965 Ubiquinone-8 + 0.0030965 Riboflavin + RNA transcription + 0.17946 L-serine + 0.0030965 Siroheme + 0.0030965 sulfate + 0.0030965 Spermidine + 0.001885 minor teichoic acid (acetylgalactosamine glucose phosphate, n=30) + 0.001806 teichuronic acid (GlcA + GalNac, 45 repeating unit) + 0.0030965 5,6,7,8-Tetrahydrofolate + 0.0030965 Thiamine diphosphate + 0.21107 L-threonine + 0.047202 L-tryptophan + 0.12068 L-tyrosine + 0.025011 Undecaprenyl diphosphate + 0.001806 UDP-D-glucuronate + 0.090832 UTP + 0.35223 L-valine + 0.0030965 Zinc => 0.025011 Peptidoglycan polymer (n-1 subunits) + 40 ADP + 0.0030965 apoprotein + Produced biomass + 0.0030965 Cobinamide + 0.0030965 5,6-Dimethylbenzimidazole + 40 H+ + 39.9969 phosphate + 0.4846 Diphosphate in the cytoplasm. bio1, no gene assigned.